One subsystem of salu_target_model_sco (kaist-sbml/gem), a genome-scale metabolic model of an organism or community that the file does not name: 14 reactions and 49 genes.

reaction | equation | compartment | EC | gene rule | PMID
Trans-aconitate methyltransferase | trans-Aconitate + S-Adenosyl-L-methionine → S-Adenosyl-L-homocysteine + E-3-carboxy-2-pentenedioate 6-methyl ester | cytoplasm | 2.1.1.144 | DC74_3574 | -
catalase | 2 Hydrogen peroxide → 2 H2O + O2 | cytoplasm | 1.11.1.21, 1.11.1.6 | DC74_5359 or DC74_5205 or DC74_6392 or (DC74_5359 and DC74_5205 and DC74_6392 and DC74_7415 and DC74_3062) or DC74_5359 or DC74_5205 or DC74_6392 | -
crotonyl-CoA carboxylase/reductase | Crotonoyl-CoA + CO2 + NADPH → (2S)-ethylmalonyl-CoA + NADP+ | cytoplasm | - | DC74_1416 or DC74_6487 | -
ethylmalonyl-CoA epimerase | (2S)-ethylmalonyl-CoA ⇌ (2R)-ethylmalonyl-CoA | cytoplasm | - | DC74_5532 | -
(2R)-ethylmalonyl-CoA CoA-carbonylmutase | (2R)-ethylmalonyl-CoA ⇌ (2S)-methylsuccinyl-CoA | cytoplasm | - | DC74_5052 or DC74_6486 or DC74_5545 or DC74_6708 | -
choline dehydrogenase | Choline + NAD+ → Betaine aldehyde + H+ + NADH | cytoplasm | 1.1.1, 1.1.1.1 | DC74_5008 | -
betaine-aldehyde dehydrogenase | H2O + NAD+ + Betaine aldehyde → 2 H+ + Glycine betaine + NADH | cytoplasm | 1.2.1.8 | DC74_5778 or DC74_5651 or DC74_6832 or DC74_4549 or DC74_4886 or DC74_3708 or DC74_5761 or DC74_5766 or DC74_5986 or DC74_5090 or DC74_2802 or DC74_6698 or DC74_158 or DC74_2081 or DC74_7215 or DC74_6749 or DC74_2194 or DC74_7095 or DC74_5007 or DC74_68 or DC74_3210 or DC74_6069 | -
betaine-aldehyde dehydrogenase | H2O + NADP+ + Betaine aldehyde → 2 H+ + NADPH + Glycine betaine | cytoplasm | 1.2.1.8 | DC74_5778 or DC74_5651 or DC74_6832 or DC74_4549 or DC74_4886 or DC74_3708 or DC74_5761 or DC74_5766 or DC74_5986 or DC74_5090 or DC74_2802 or DC74_6698 or DC74_158 or DC74_2081 or DC74_7215 or DC74_6749 or DC74_2194 or DC74_7095 or DC74_5007 or DC74_68 or DC74_3210 or DC74_6069 | -
glutathione peridoxase | 2 Reduced glutathione + Hydrogen peroxide → 2 H2O + Oxidized glutathione | cytoplasm | 1.11.1.9 | DC74_1549 | -
HCO3 equilibration reaction | H2O + CO2 ⇌ H+ + Bicarbonate | cytoplasm | 4.2.1.1 | DC74_2573 or DC74_7959 or DC74_8027 or DC74_6170 | -
Peroxidase (multiple substrates) | Methanol + Hydrogen peroxide → 2 H2O + Formaldehyde | cytoplasm | 1.11.1.21, 1.11.1.6, 1.11.1.7 | DC74_423 | -
superoxide dismutase | 2 Superoxide anion + 2 H+ → O2 + Hydrogen peroxide | cytoplasm | 1.15.1.1 | DC74_3154 or DC74_5417 | -
hydrogen peroxide reductase (thioredoxin) | Hydrogen peroxide + Reduced thioredoxin → Oxidized thioredoxin + 2 H2O | cytoplasm | 1.11.1.15, 1.11.1.16 | DC74_3330 or DC74_7407 or DC74_4219 or DC74_7407 | -
uricase | O2 + 2 H2O + Urate → Allantoin + Hydrogen peroxide + CO2 | cytoplasm | 1.7.3.3 | DC74_6399 and DC74_6400 | -

Genes: DC74_3574, DC74_5778, DC74_5651, DC74_6832, DC74_4549, DC74_4886, DC74_3708, DC74_5761, DC74_5766, DC74_5986, DC74_5090, DC74_2802, DC74_6698, DC74_158, DC74_2081, DC74_7215, DC74_6749, DC74_2194, DC74_7095, DC74_5007, DC74_68, DC74_3210, DC74_6069, DC74_5359, DC74_5205, DC74_6392, DC74_7415, DC74_3062, DC74_1416, DC74_6487, DC74_5008, DC74_5052, DC74_6486, DC74_5545, DC74_6708, DC74_5532, DC74_1549, DC74_2573, DC74_7959, DC74_8027, DC74_6170, DC74_423, DC74_3154, DC74_5417, DC74_3330, DC74_7407, DC74_4219, DC74_6399, DC74_6400

Subsystem: Unassigned